m9-EX_T4hcinnm_e:4.04Context_Model (extrevaro/e-merlin): Aromatic Compounds Degradation, Phenylacetyl CoA Catabolom
Organism: Pseudomonas putida KT2440
3 reactions and 6 genes.
The model file names no subsystems; reactions are grouped by the subsystem or pathway that their identifiers have in BiGG, VMH, KEGG or MetaCyc, so a group may be only a fragment of its pathway.

reaction | equation | compartment | EC | gene rule | PMID
GLYCOLDHpp: Glycol dehydrogenase  forward rxn  ethanol   acetaldehyde | Glycol + Pyrroloquinoline-quinone => Glycolaldehyde + Reduced pyrroloquinoline-quinone | periplasm | - | PP_2674 or PP_2679 | -
PEAMNO2pp: Phenethylamine pqq  oxidoreductase  deaminating | H2O + Phenethylamine + Pyrroloquinoline-quinone => Ammonium + Phenylacetaldehyde + Reduced pyrroloquinoline-quinone | periplasm | - | PP_3459 and PP_3460 and PP_3461 and PP_3462 | -
PEAOpp: PhenylethylalcoholPQQ oxidoreductase | Phenylethyl alcohol + Pyrroloquinoline-quinone => Phenylacetaldehyde + Reduced pyrroloquinoline-quinone | periplasm | - | PP_2674 or PP_2679 | -